Glutathione metabolism in Limosilactobacillus fermentum
Subsystem of Lactobacillus fermentum strain 39 (Tjmoutinho/Lactobacillus), a genome-scale metabolic model of Limosilactobacillus fermentum. It holds 3 reactions and 8 genes.
The model file names no subsystems; reactions are grouped by the subsystem or pathway that their identifiers have in BiGG, VMH, KEGG or MetaCyc, so a group may be only a fragment of its pathway.

- H2O + Cys-Gly ⇌ Glycine + L-Cysteine in the cytosol. L-cysteinylglycine dipeptidase (EC 3.4.11.1, 3.4.11.2, 3.4.11.23), encoded by 1613__SBML_DOT-SBML_DOT__peg_._1523 or 1613__SBML_DOT-SBML_DOT__peg_._1631.
- ATP + L-Glutamate + L-Cysteine → ADP + Phosphate + H+ + gamma-Glutamylcysteine in the cytosol. L-Glutamate:L-cysteine gamma-ligase (ADP-forming) (EC 6.3.2.2), encoded by 1613__SBML_DOT-SBML_DOT__peg_._1043 or 1613__SBML_DOT-SBML_DOT__peg_._1090 or 1613__SBML_DOT-SBML_DOT__peg_._539 or 1613__SBML_DOT-SBML_DOT__peg_._540 or 1613__SBML_DOT-SBML_DOT__peg_._855.
- 2 GSH + H2S2O3 ⇌ H+ + Sulfite + Oxidized glutathione + H2S in the cytosol. Thiosulfate:thiol sulfurtransferase (EC 2.8.1.3), encoded by 1613__SBML_DOT-SBML_DOT__peg_._645.